Lysine metabolism in Helicobacter pylori Hp A 5
Subsystem of AGORA2 Helicobacter pylori Hp A 5, a genome-scale metabolic model of Helicobacter pylori Hp A 5, version 2.01. It holds 13 reactions and 17 genes.
Reactions are grouped by the subsystem they have in other AGORA2 strains.

- N2-Acetyl-L-aminoadipyl-delta-phosphate + NADPH → N2-Acetyl-L-aminoadipate semialdehyde + NADP+ + phosphate in the cytoplasm. Lysine biosynthesis AAA pathway 2/AcetylCoA to Lysine, encoded by AYS52_RS05635 or WP_000860884.1.
- H2O + Lysopine + NADP+ ⇌ H+ + L-lysine + NADPH + Pyruvate in the cytoplasm. N2-(D-1-carboxylethyl)-L-lysine:NADP+ oxidoreductase (L-lysine-forming), encoded by WP_000404463.1 or AYS52_RS05485.
- H+ + L-lysine → 1,5-Diaminopentane + CO2 in the cytoplasm. lysine decarboxylase (EC 4.1.1.18), encoded by WP_001158568.1 or AYS52_RS03115.
- L-Aspartate 4-semialdehyde + Pyruvate ⇌ 4-hydroxy-tetrahydrodipicolinate + H2O + H+ in the cytoplasm. 4-hydroxy-tetrahydrodipicolinate synthase, encoded by 992033.3.540.peg.
- 4-hydroxy-tetrahydrodipicolinate + H+ + NADH ⇌ H2O + NAD+ + 2,3,4,5-Tetrahydrodipicolinate in the cytoplasm. 4-hydroxy-tetrahydrodipicolinate reductase, encoded by 992033.3.687.peg.
- H2O + Succinyl-CoA + 2,3,4,5-Tetrahydrodipicolinate → CoA + N-Succinyl-2-L-amino-6-oxoheptanedioate in the cytoplasm. tetrahydrodipicolinate succinylase (EC 2.3.1.117), encoded by 992033.3.812.peg.
- 2-Oxoglutarate + N-Succinyl-LL-2,6-diaminoheptanedioate ⇌ L-glutamate + N-Succinyl-2-L-amino-6-oxoheptanedioate in the cytoplasm. succinyldiaminopimelate transaminase (EC 2.6.1.17), encoded by 992033.3.810_9.peg.
- H2O + NAD+ + L-saccharopinate(1-) ⇌ L-allysine + L-glutamate + H+ + NADH in the cytoplasm. N6-(L-1,3-Dicarboxypropyl)-L-lysine:NAD+ oxidoreductase, encoded by WP_000557669.1.
- H2O + N6-Acetyl-LL-2,6-diaminoheptanedioate ⇌ LL-2,6-Diaminoheptanedioate + Acetate in the cytoplasm. N-acetyl-L,L-diaminopimelate deacetylase (EC 3.5.1.47), encoded by 992033.3.747_17.peg.
- LL-2,6-Diaminoheptanedioate ⇌ meso-2,6-Diaminoheptanedioate in the cytoplasm. diaminopimelate epimerase (EC 5.1.1.7), encoded by AYS52_RS03560 or WP_000232393.1.
- meso-2,6-Diaminoheptanedioate + H+ → CO2 + L-lysine in the cytoplasm. diaminopimelate decarboxylase (EC 4.1.1.20), encoded by 992033.3.536_21.peg.
- H2O + N-Succinyl-LL-2,6-diaminoheptanedioate → LL-2,6-Diaminoheptanedioate + Succinate in the cytoplasm. succinyl-diaminopimelate desuccinylase (EC 3.5.1.18), encoded by 992033.3.314.peg.
- 2-oxoadipate(2-) + NAD+ + Ammonium ⇌ 2-aminomuconate(2-) + H2O + H+ + NADH in the cytoplasm. rxn01421, encoded by WP_001169371.1.

Genes: 992033.3.687.peg, 992033.3.540.peg, AYS52_RS05635, WP_000860884.1, WP_000404463.1, AYS52_RS05485, 992033.3.747_17.peg, 992033.3.536_21.peg, AYS52_RS03560, WP_000232393.1, WP_001158568.1, AYS52_RS03115, WP_000557669.1, 992033.3.314.peg, 992033.3.810_9.peg, 992033.3.812.peg, WP_001169371.1